NAD metabolism in Bacillus cereus AH820
Subsystem of AGORA2 Bacillus cereus AH820, a genome-scale metabolic model of Bacillus cereus AH820, version 2.01. It holds 18 reactions and 30 genes.

reaction | equation | compartment | EC | gene rule | PMID
ASPO1: L-aspartate oxidase | L-aspartate + H2O + O2 -> Hydrogen peroxide + Ammonium + Oxaloacetate | cytosol | 1.4.3.16 | BCAH820_RS22455 or WP_001138563.1 | -
ASPO5: L-aspartate oxidase | L-aspartate + Fumarate -> H+ + Iminoaspartate + Succinate | cytosol | 1.4.3.16 | - | -
QULNS: quinolinate synthase | Dihydroxyacetone phosphate + Iminoaspartate -> 2 H2O + phosphate + quinolinate(2-) | cytosol | 4.1.99.- | 405535.8.4501.peg | -
NNDPR: Nicotinate-Nucleotide Diphosphorylase (Carboxylating) | 2 H+ + 5-Phospho-alpha-D-ribose 1-diphosphate + quinolinate(2-) -> CO2 + Nicotinate D-ribonucleotide + Diphosphate | cytosol | 2.4.2.19 | 405535.8.4502.peg | -
NNATr: Nicotinate-Nucleotide Adenylyltransferase | ATP + H+ + Nicotinate D-ribonucleotide -> Deamino-NAD+ + Diphosphate | cytosol | 2.7.7.1, 2.7.7.18 | 405535.8.4349.peg | -
NADS1: NAD synthase (nh3) | ATP + Deamino-NAD+ + Ammonium -> AMP + H+ + NAD+ + Diphosphate | cytosol | 6.3.1.5, 6.3.5.1 | 405535.8.1975.peg | -
NNDMBRT: Nicotinate-nucleotide dimethylbenzimidazole phosphoribosyltransferase | 5,6-Dimethylbenzimidazole + Nicotinate D-ribonucleotide -> N1-(5-Phospho-alpha-D-ribosyl)-5,6-dimethylbenzimidazole + H+ + Nicotinate | cytosol | 2.4.2.21 | - | -
NAPRT: NAPRTase | H+ + Nicotinate + 5-Phospho-alpha-D-ribose 1-diphosphate -> Nicotinate D-ribonucleotide + Diphosphate | cytosol | 2.4.2.11 | WP_000658371.1 or BCAH820_RS03315 or BCAH820_RS23925 or WP_000222898.1 | -
NT5C: Nicotinate D-Ribonucleotide Phosphohydrolase | H2O + Nicotinate D-ribonucleotide -> Nicotinate D-ribonucleoside + phosphate | cytosol | 3.1.3.-, 3.1.3.5 | BCAH820_RS20540 or BCAH820_RS15810 | -
NP1_r: nucleotide phosphatase | H+ + Nicotinate + alpha-D-Ribose 1-phosphate <-> Nicotinate D-ribonucleoside + phosphate | cytosol | 2.4.2.1 | (BCAH820_RS25110 or BCAH820_RS20470 or BCAH820_RS07835) or (WP_000110707.1 or WP_001078446.1) | -
r0527: Nicotinamide-D-Ribonucleotide Amidohydrolase | H2O + NMN <-> Ammonium + Nicotinate D-ribonucleotide | cytosol | 3.5.1.42 | WP_000768713.1 or BCAH820_RS15335 or BCAH820_RS16580 or BCAH820_RS13815 or WP_000844651.1 or WP_000346240.1 | -
ASPO6: L-aspartate oxidase | L-aspartate + O2 -> Hydrogen peroxide + H+ + Iminoaspartate | cytosol | 1.4.3.16 | 405535.8.4503.peg | -
NADK: NAD Kinase | ATP + NAD+ -> ADP + H+ + NADP+ | cytosol | 2.7.1.23 | BCAH820_RS06440 or WP_000673188.1 | -
NADK2: NAD kinase (dTTP) | dTTP + NAD+ -> dTDP + H+ + NADP+ | cytosol | 2.7.1.23 | WP_000673188.1 or BCAH820_RS06440 | -
NMNAT: nicotinamide-nucleotide adenylyltransferase | ATP + H+ + NMN -> NAD+ + Diphosphate | cytosol | 2.7.7.1, 2.7.7.18 | BCAH820_RS21365 or BCAH820_RS21695 | -
NMNPH: NMN phosphatase | ADP + H+ + NMN -> ATP + N-Ribosylnicotinamide | cytosol | 3.1.3.2 | BCAH820_RS19025 | -
PNP: Purine-Nucleoside Phosphorylase | phosphate + N-Ribosylnicotinamide <-> H+ + Nicotinamide + alpha-D-Ribose 1-phosphate | cytosol | 2.4.2.-, 2.4.2.1 | (BCAH820_RS20470 or BCAH820_RS07835 or BCAH820_RS25110) or BCAH820_RS20470 or (WP_000110707.1 or WP_001078446.1) | -
NNAM: nicotinamidase | H2O + Nicotinamide -> Nicotinate + Ammonium | cytosol | 3.5.1.19 | BCAH820_RS11470 | -

Genes: BCAH820_RS22455, WP_001138563.1, 405535.8.4503.peg, BCAH820_RS06440, WP_000673188.1, 405535.8.1975.peg, WP_000658371.1, BCAH820_RS03315, BCAH820_RS23925, WP_000222898.1, BCAH820_RS21365, BCAH820_RS21695, BCAH820_RS19025, BCAH820_RS11470, 405535.8.4349.peg, 405535.8.4502.peg, BCAH820_RS25110, BCAH820_RS20470, BCAH820_RS07835, WP_000110707.1, WP_001078446.1, BCAH820_RS20540, BCAH820_RS15810, 405535.8.4501.peg, WP_000768713.1, BCAH820_RS15335, BCAH820_RS16580, BCAH820_RS13815, WP_000844651.1, WP_000346240.1